Path2Models BMID000000140507: Biosynthesis of ansamycins
Organism: Listeria monocytogenes serotype 4b (strain F2365)
1 reaction and 5 genes.
The model assigns no subsystems; reactions are grouped by the KEGG pathway of their KEGG reaction, so a group may be only a fragment of its pathway. Arrows are two-way because the pipeline did not curate directions.

1. sedoheptulose-7-phosphate:D-glyceraldehyde-3-phosphate glycolaldehydetransferase, EC 2.2.1.-, 2.2.1.1
   sedoheptulose 7-phosphate(2-) + 1-deoxy-1-imino-D-erythrose 4-phosphate <-> 3-amino-3-deoxy-D-fructose 6-phosphate + D-ribose 5-phosphate  (intracellular)
   Genes: LMOf2365_0362 or LMOf2365_1053 or LMOf2365_1054 or LMOf2365_1323 or LMOf2365_2640
   KEGG R06590